A KEGG organism pathway
Organism: Rickettsia endosymbiont of Culicoides impunctatus (Prokaryotes > Bacteria > Alphaproteobacteria > Rickettsia)
Projected from a reference pathway through KEGG orthologs, so not all of it need apply to this organism.
Only part of this genome's gene assignments is listed here.

## Reactions
* UDP-N-acetyl-alpha-D-glucosamine => UDP-N-acetyl-3-(1-carboxyvinyl)-D-glucosamine. Phosphoenolpyruvate + UDP-N-acetyl-alpha-D-glucosamine <=> UDP-N-acetyl-3-(1-carboxyvinyl)-D-glucosamine + Orthophosphate (R00660, EC 2.5.1.7). Catalysed by UDP-N-acetylglucosamine 1-carboxyvinyltransferase: murA (LF885_02490).
* UDP-N-acetyl-3-(1-carboxyvinyl)-D-glucosamine => UDP-N-acetylmuramate. UDP-N-acetylmuramate + NAD+ <=> UDP-N-acetyl-3-(1-carboxyvinyl)-D-glucosamine + NADH + H+ (R03191, EC 1.3.1.98). Catalysed by UDP-N-acetylmuramate dehydrogenase: murB (LF885_05175).
* UDP-N-acetyl-3-(1-carboxyvinyl)-D-glucosamine => UDP-N-acetylmuramate. UDP-N-acetylmuramate + NADP+ <=> UDP-N-acetyl-3-(1-carboxyvinyl)-D-glucosamine + NADPH + H+ (R03192, EC 1.3.1.98). Catalysed by UDP-N-acetylmuramate dehydrogenase: murB.
* alpha-D-Glucose 6-phosphate <=> beta-D-Fructose 6-phosphate (R02740, EC 5.3.1.9). Catalysed by glucose-6-phosphate isomerase: LF885_03320.
* alpha-D-Glucose 6-phosphate <=> D-Fructose 6-phosphate (R13199, EC 5.3.1.9). Catalysed by glucose-6-phosphate isomerase: LF885_03320.

This pathway is Amino sugar and nucleotide sugar metabolism - Rickettsia endosymbiont of Culicoides impunctatus.
KEGG pathway rem00520
Class: Metabolism > Glycan biosynthesis and metabolism
